Glycolysis in an organism or community that the file does not name
Subsystem of HMRcore (BIMIB-DISCo/scFBA), a genome-scale metabolic model of an organism or community that the file does not name. It holds 3 reactions and 15 genes.

1. LDH, EC 1.1.1.27
   Hc + NADHc + pyruvatec ⇌ lactateLc + NADc  (cytosol)
   Genes: HGNC:21481 or HGNC:28335 or HGNC:30866 or HGNC:6535 or HGNC:6541 or HGNC:6544

2. ALDO1, EC 4.1.2.13
   DHAPc + erythrose 4 phosphatec ⇌ sedoheptulose 1 7 bisphosphatec  (cytosol)
   Genes: HGNC:418 or HGNC:417 or HGNC:414
   Note: Irreversibile in BW per cicli termodinamici

3. PDH, EC 1.2.4.1, 2.3.1.12, 1.8.1.4, 1.2.1.51
   pyruvatem + CoAm + NADm → Hm + acetyl_CoAm + NADHm + CO2m  (mitochondrion)
   Genes: HGNC:21350 and HGNC:2896 and HGNC:2898 and HGNC:8808 and (HGNC:8806 or HGNC:8807)

Genes: HGNC:21481, HGNC:28335, HGNC:30866, HGNC:6535, HGNC:6541, HGNC:6544, HGNC:418, HGNC:417, HGNC:414, HGNC:21350, HGNC:2896, HGNC:2898, HGNC:8808, HGNC:8806, HGNC:8807